protein (wtscott31/megasphaera-mjr8396c-gem): L-valine biosynthesis
Organism: an organism or community that the file does not name
21 reactions and 5 genes.

1. L-Leucine:2-oxoglutarate aminotransferase (rxn00806_c0), EC 2.6.1.42
   2-Oxoglutarate + L-Leucine <-> L-Glutamate + 4MOP  (cytosol)
   Genes: WP_003809399.1

2. L-Valine:2-oxoglutarate aminotransferase (rxn00903_c0), EC 2.6.1.42
   2-Oxoglutarate + L-Valine <-> L-Glutamate + 3-Methyl-2-oxobutanoate  (cytosol)
   Genes: WP_003809399.1

3. L-Isoleucine:2-oxoglutarate aminotransferase (rxn01575_c0), EC 2.6.1.42
   2-Oxoglutarate + L-Isoleucine <-> L-Glutamate + 3MOP  (cytosol)
   Genes: WP_003809399.1

4. (R)-2,3-Dihydroxy-3-methylbutanoate:NADP+ oxidoreductase (isomerizing) (rxn15466_c0), EC 1.1.1.86
   NADP + (2R)-2,3-dihydroxy-3-methylbutanoate <-> H+ + NADPH + (2S)-2-hydroxy-2-methyl-3-oxobutanoate  (cytosol)
   Genes: WP_003807354.1 or WP_003807355.1

5. (S)-2-Acetolactate pyruvate-lyase (carboxylating) (rxn15491_c0), EC 2.2.1.6
   TPP + (2S)-2-hydroxy-2-methyl-3-oxobutanoate <-> Pyruvate + 2-Hydroxyethyl-ThPP  (cytosol)
   Genes: WP_148304126.1

6. pyruvate:pyruvate acetaldehydetransferase (decarboxylating) (rxn00003_c0), EC 2.2.1.6
   H+ + 2 Pyruvate -> CO2 + ALCTT  (cytosol)
   Genes: WP_148304126.1

7. 2-Acetolactate pyruvate-lyase (carboxylating) (rxn02185_c0), EC 2.2.1.6
   ALCTT + TPP <-> Pyruvate + 2-Hydroxyethyl-ThPP  (cytosol)
   Genes: WP_148304126.1

8. pyruvate:thiamin diphosphate acetaldehydetransferase (decarboxylating) (rxn00011_c0), EC 2.2.1.6
   H+ + Pyruvate + TPP -> CO2 + 2-Hydroxyethyl-ThPP  (cytosol)
   Genes: WP_148304126.1

9. (S)-2-Aceto-2-hydroxybutanoate pyruvate-lyase (carboxylating) (rxn03194_c0), EC 2.2.1.6
   2-Hydroxyethyl-ThPP + 2-Oxobutyrate <-> TPP + 2-Aceto-2-hydroxybutanoate  (cytosol)
   Genes: WP_148304126.1

10. (S)-2-Aceto-2-hydroxybutanoate:NADP+ oxidoreductase (isomerizing) (rxn03436_c0), EC 1.1.1.86
   2-Aceto-2-hydroxybutanoate <-> (R)-3-Hydroxy-3-methyl-2-oxopentanoate  (cytosol)
   Genes: WP_003807354.1 or WP_003807355.1

11. (R)-2,3-Dihydroxy-3-methylpentanoate:NADP+ oxidoreductase (isomerizing) (rxn03435_c0), EC 1.1.1.86
   NADP + 2,3-Dihydroxy-3-methylvalerate <-> H+ + NADPH + (R)-3-Hydroxy-3-methyl-2-oxopentanoate  (cytosol)
   Genes: WP_003807354.1 or WP_003807355.1

12. ketol-acid reductoisomerase (2-Acetolactate) (rxn08764_c0), EC 1.1.1.86
   H+ + NADPH + 2-Aceto-2-hydroxybutanoate <-> NADP + 2,3-Dihydroxy-3-methylvalerate  (cytosol)
   Genes: WP_003807354.1 or WP_003807355.1

13. (R)-2,3-Dihydroxy-3-methylpentanoate hydro-lyase (rxn03437_c0), EC 4.2.1.9
   2,3-Dihydroxy-3-methylvalerate -> H2O + 3MOP  (cytosol)
   Genes: WP_003808620.1

14. dihydroxy-acid dehydratase (2,3-dihydroxy-3-methylpentanoate) (rxn09889_c0), EC 4.2.1.9
   2,3-Dihydroxy-3-methylvalerate -> H2O + (R)-2-Oxo-3-methylpentanoate  (cytosol)
   Genes: WP_003808620.1

15. pyruvate:2-oxobutanoate acetaldehydetransferase (decarboxylating) (rxn08043_c0), EC 2.2.1.6
   H+ + Pyruvate + 2-Oxobutyrate -> CO2 + 2-Aceto-2-hydroxybutanoate  (cytosol)
   Genes: WP_148304126.1

16. pyruvate:pyruvate acetaldehydetransferase (decarboxylating) (rxn15021_c0), EC 2.2.1.6
   H+ + 2 Pyruvate -> CO2 + (2S)-2-hydroxy-2-methyl-3-oxobutanoate  (cytosol)
   Genes: WP_148304126.1

17. (S)-2-Acetolactate methylmutase (rxn15511_c0), EC 1.1.1.86
   (2S)-2-hydroxy-2-methyl-3-oxobutanoate <-> 2-Oxo-3-hydroxyisovalerate  (cytosol)
   Genes: WP_003807354.1 or WP_003807355.1

18. (R)-2,3-Dihydroxy-3-methylbutanoate:NADP+ oxidoreductase (isomerizing) (rxn03068_c0), EC 1.1.1.86
   NADP + 2,3-Dihydroxy-isovalerate <-> H+ + NADPH + 2-Oxo-3-hydroxyisovalerate  (cytosol)
   Genes: WP_003807354.1 or WP_003807355.1

19. 2,3-Dihydroxy-3-methylbutanoate:NADP+ oxidoreductase (isomerizing) (rxn02186_c0), EC 1.1.1.86
   H+ + ALCTT + NADPH -> NADP + 2,3-Dihydroxy-isovalerate  (cytosol)
   Genes: WP_003807354.1 or WP_003807355.1

20. 2,3-Dihydroxy-3-methylbutanoate hydro-lyase (rxn00898_c0), EC 4.2.1.9
   2,3-Dihydroxy-isovalerate -> H2O + 3-Methyl-2-oxobutanoate  (cytosol)
   Genes: WP_003808620.1

21. (R)-2,3-Dihydroxy-3-methylbutanoate hydro-lyase (rxn15467_c0), EC 4.2.1.9
   (2R)-2,3-dihydroxy-3-methylbutanoate -> H2O + 3-Methyl-2-oxobutanoate  (cytosol)
   Genes: WP_003808620.1